One subsystem of LUCA (jnsturgis/LUCA_model), a genome-scale metabolic model of an organism or community that the file does not name: 18 reactions.
The model file names no subsystems; reactions are grouped by the subsystem or pathway that their identifiers have in BiGG, VMH, KEGG or MetaCyc, so a group may be only a fragment of its pathway.

1. KEGG R01196
   2 Reduced ferredoxin + Acetyl-CoA + CO2 + 2 H+ => 2 Oxidized ferredoxin + Pyruvate + CoA  (compartment i)

2. KEGG R00341
   ATP + Oxaloacetate => ADP + Phosphoenolpyruvate + CO2  (compartment i)

3. KEGG R00200
   ADP + Phosphoenolpyruvate => ATP + Pyruvate  (compartment i)

4. KEGG R00658
   Phosphoenolpyruvate + H2O => 2-Phospho-D-glycerate  (compartment i)

5. KEGG R01518
   2-Phospho-D-glycerate => 3-Phospho-D-glycerate  (compartment i)

6. KEGG R01512
   ATP + 3-Phospho-D-glycerate => ADP + 3-Phospho-D-glyceroyl phosphate  (compartment i)

7. KEGG R01061
   3-Phospho-D-glyceroyl phosphate + NADH + H+ => D-Glyceraldehyde 3-phosphate + Orthophosphate + NAD+  (compartment i)

8. KEGG R01070
   Glycerone phosphate + D-Glyceraldehyde 3-phosphate => beta-D-Fructose 1,6-bisphosphate  (compartment i)

9. KEGG R04780
   beta-D-Fructose 1,6-bisphosphate + H2O => beta-D-Fructose 6-phosphate + Orthophosphate  (compartment i)

10. KEGG R02740
   beta-D-Fructose 6-phosphate => alpha-D-Glucose 6-phosphate  (compartment i)

11. KEGG R01788
   alpha-D-Glucose 6-phosphate + H2O => alpha-D-Glucose + Orthophosphate  (compartment i)

12. KEGG R01602
   alpha-D-Glucose => beta-D-Glucose  (compartment i)

13. KEGG R00959
   alpha-D-Glucose 6-phosphate => D-Glucose 1-phosphate  (compartment i)

14. KEGG R00947
   D-Glucose 1-phosphate + H2O => alpha-D-Glucose + Orthophosphate  (compartment i)

15. KEGG R02739
   alpha-D-Glucose 6-phosphate => beta-D-Glucose 6-phosphate  (compartment i)

16. KEGG R01015
   D-Glyceraldehyde 3-phosphate => Glycerone phosphate  (compartment i)

17. KEGG R01063
   3-Phospho-D-glyceroyl phosphate + NADPH + H+ => D-Glyceraldehyde 3-phosphate + Orthophosphate + NADP+  (compartment i)

18. KEGG R00431
   GTP + Oxaloacetate => GDP + Phosphoenolpyruvate + CO2  (compartment i)

Subsystem: Glycolysis / Gluconeogenesis